One subsystem of Gut microbiome atlas model msp_0734, a genome-scale metabolic model of Firmicutes bacterium CAG:555 (metagenomic species pangenome msp_0734): 13 reactions.
The model file names no subsystems; reactions are grouped by the subsystem or pathway that their identifiers have in BiGG, VMH, KEGG or MetaCyc, so a group may be only a fragment of its pathway.

reaction | equation | compartment | EC | gene rule | PMID
L-Serine hydro-lyase (adding indoleglycerol-phosphate) | L-Serine + indol -> H2O + L-Tryptophan | cytosol | 4.2.1.20 | - | -
L-Arogenate hydro-lyase (decarboxylating) | H+ + Pretyrosine -> H2O + CO2 + L-Phenylalanine | cytosol | 4.2.1.51, 4.2.1.91 | - | -
Phosphoenolpyruvate:D-erythrose-4-phosphate | H2O + Phosphoenolpyruvate + D-Erythrose4-phosphate -> Phosphate + H+ + DAHP | cytosol | 2.5.1.54, 4.1.2.15 | - | -
2-Dehydro-3-deoxy-D-arabino-heptonate 7-phosphate phosphate-lyase | DAHP -> Phosphate + H+ + 5-Dehydroquinate | cytosol | 4.2.3.4, 4.6.1.3 | - | -
3-Dehydroquinate hydro-lyase | 5-Dehydroquinate -> H2O + 3-Dehydroshikimate | cytosol | 4.2.1.10 | - | -
Shikimate:NADP+ 5-oxidoreductase | NADP + Shikimate <-> NADPH + H+ + 3-Dehydroshikimate | cytosol | 1.1.1.25, 1.1.1.282 | - | -
(1S,2R)-1-C-(indol-3-yl)glycerol 3-phosphate | Glyceraldehyde3-phosphate + indol -> Indoleglycerol phosphate | cytosol | 4.1.2.8, 4.2.1.20 | - | -
ATP:shikimate 3-phosphotransferase | ATP + Shikimate -> ADP + 3-phosphoshikimate | cytosol | 2.7.1.71 | - | -
Phosphoenolpyruvate:3-phosphoshikimate | Phosphoenolpyruvate + 3-phosphoshikimate <-> Phosphate + H+ + 5-O--1-Carboxyvinyl-3-phosphoshikimate | cytosol | 2.5.1.19 | - | -
5-O-(1-Carboxyvinyl)-3-phosphoshikimate phosphate-lyase | 5-O--1-Carboxyvinyl-3-phosphoshikimate -> Phosphate + H+ + Chorismate | cytosol | 4.2.3.5 | - | -
Chorismate pyruvatemutase | Chorismate -> Prephenate | cytosol | 5.4.99.5 | - | -
Prephenate hydro-lyase (decarboxylating) | H+ + Prephenate -> H2O + CO2 + Phenylpyruvate | cytosol | 4.2.1.51, 4.2.1.91 | - | -
Prephenate:NAD+ oxidoreductase(decarboxylating) | NAD + Prephenate -> NADH + CO2 + p-hydroxyphenylpyruvate | cytosol | 1.3.1.12, 1.3.1.43, 1.3.1.52 | - | -

Subsystem: Phenylalanine, tyrosine and tryptophan biosynthesis